One subsystem of Path2Models BMID000000141362, a genome-scale metabolic model of Lactobacillus buchneri (strain NRRL B-30929): 6 reactions and 10 genes.
The model assigns no subsystems; reactions are grouped by the KEGG pathway of their KEGG reaction, so a group may be only a fragment of its pathway. Arrows are two-way because the pipeline did not curate directions.

1. Butanoyl-CoA:oxygen 2-oxidoreductase, EC 1.3.3.6, 1.3.8.1, 1.3.8.7, 1.3.99.-, 1.3.99.2, 1.3.99.3
   H(+) + crotonoyl-CoA(4-) + FADH2 <-> H(+) + butanoyl-CoA + FAD  (intracellular)
   Genes: Lbuc_0346
   KEGG R01175

2. butanoyl-CoA:acetyl-CoA C-butanoyltransferase, EC 2.3.1.155, 2.3.1.16, 2.3.1.9
   CoA + 3-oxohexanoyl-CoA <-> acetyl-CoA(4-) + butanoyl-CoA  (intracellular)
   Genes: Lbuc_2067 or Lbuc_2177
   KEGG R01177

3. Acetyl-CoA:acetyl-CoA C-acetyltransferase, EC 2.3.1.16, 2.3.1.9
   CoA + acetoacetyl-CoA(4-) <-> 2 acetyl-CoA(4-)  (intracellular)
   Genes: Lbuc_2067 or Lbuc_2177
   KEGG R00238

4. Hexanoyl-CoA:(acceptor) 2,3-oxidoreductase, EC 1.3.3.6, 1.3.8.1, 1.3.8.7, 1.3.8.8, 1.3.99.-, 1.3.99.13, 1.3.99.2, 1.3.99.3
   H(+) + FADH2 + trans-hex-2-enoyl-CoA <-> H(+) + hexanoyl-CoA + FAD  (intracellular)
   Genes: Lbuc_0346
   KEGG R04751

5. primary_alcohol:NAD+ oxidoreductase, EC 1.1.1.1, 1.1.1.71
   H(+) + NADH(2-) + aldehyde <-> NAD(+) + a primary alcohol  (intracellular)
   Genes: Lbuc_1196 or Lbuc_1324 or Lbuc_2143 or MetaCyc_GJNY_1379_MONOMER or MetaCyc_GJNY_1870_MONOMER
   KEGG R00623, R07326

6. (S)-3-Hydroxybutanoyl-CoA:NAD+ oxidoreductase, EC 1.1.1.157, 1.1.1.211, 1.1.1.35
   H(+) + NADH(2-) + acetoacetyl-CoA(4-) <-> (S)-3-hydroxybutanoyl-CoA(4-) + NAD(+)  (intracellular)
   Genes: Lbuc_0118 or Lbuc_2291
   KEGG R01975

Subsystem: Fatty acid degradation